Reactions with no subsystem in an organism or community that the file does not name (part 13 of 21)
Subsystem of model (LoLab-MSM/anrm), a genome-scale metabolic model of an organism or community that the file does not name. It holds 1654 reactions.

973. r144
   FADD(bDD=None, bDED1=None, bDED2=None) + RIP1(bDD=1, btraf=3, bRHIM=2, bMLKL=None, state='unmod') ._br_RIP3(bRHIM=2, state='unmod') ._br_TNFR1(blig=5, bDD=4) ._br_TNFa(brec=5) ._br_TRADD(bDD1=4, bDD2=1) ._br_TRAF(brip=3, bciap=None, zfinger=None) => TRAF(brip=None, bciap=None, zfinger=None) + TNFR1(blig=2, bDD=1) ._br_TNFa(brec=2) ._br_TRADD(bDD1=1, bDD2=None) + FADD(bDD=1, bDED1=None, bDED2=None) ._br_RIP1(bDD=1, btraf=None, bRHIM=2, bMLKL=None, state='unmod') ._br_RIP3(bRHIM=2, state='unmod')  (default)

974. r199
   RIP1(bDD=1, btraf=3, bRHIM=2, bMLKL=None, state='unmod') ._br_RIP3(bRHIM=2, state='unmod') ._br_TNFR1(blig=5, bDD=4) ._br_TNFa(brec=5) ._br_TRADD(bDD1=4, bDD2=1) ._br_TRAF(brip=3, bciap=None, zfinger=None) => RIP1(bDD=1, btraf=3, bRHIM=2, bMLKL=None, state='unmod') ._br_RIP3(bRHIM=2, state='po4') ._br_TNFR1(blig=5, bDD=4) ._br_TNFa(brec=5) ._br_TRADD(bDD1=4, bDD2=1) ._br_TRAF(brip=3, bciap=None, zfinger=None)  (default)

975. r449
   RIP1(bDD=1, btraf=3, bRHIM=2, bMLKL=None, state='unmod') ._br_RIP3(bRHIM=2, state='unmod') ._br_TNFR1(blig=5, bDD=4) ._br_TNFa(brec=5) ._br_TRADD(bDD1=4, bDD2=1) ._br_TRAF(brip=3, bciap=None, zfinger=None) + FADD(bDD=None, bDED1=1, bDED2=2) ._br_proC8(bDED=2) ._br_proC8(bDED=1) => TRAF(brip=None, bciap=None, zfinger=None) + TNFR1(blig=2, bDD=1) ._br_TNFa(brec=2) ._br_TRADD(bDD1=1, bDD2=None) + FADD(bDD=1, bDED1=2, bDED2=3) ._br_RIP1(bDD=1, btraf=None, bRHIM=4, bMLKL=None, state='unmod') ._br_RIP3(bRHIM=4, state='unmod') ._br_proC8(bDED=3) ._br_proC8(bDED=2)  (default)

976. r60
   TNFR1(blig=1, bDD=None) ._br_TNFa(brec=1) + RIP1(bDD=1, btraf=None, bRHIM=2, bMLKL=None, state='unmod') ._br_RIP3(bRHIM=2, state='unmod') ._br_TRADD(bDD1=None, bDD2=1) <=> RIP1(bDD=1, btraf=None, bRHIM=2, bMLKL=None, state='unmod') ._br_RIP3(bRHIM=2, state='unmod') ._br_TNFR1(blig=4, bDD=3) ._br_TNFa(brec=4) ._br_TRADD(bDD1=3, bDD2=1)  (default)

977. r67
   FADD(bDD=None, bDED1=None, bDED2=None) + RIP1(bDD=1, btraf=None, bRHIM=2, bMLKL=None, state='unmod') ._br_RIP3(bRHIM=2, state='unmod') ._br_TNFR1(blig=4, bDD=3) ._br_TNFa(brec=4) ._br_TRADD(bDD1=3, bDD2=1) => TNFR1(blig=2, bDD=1) ._br_TNFa(brec=2) ._br_TRADD(bDD1=1, bDD2=None) + FADD(bDD=1, bDED1=None, bDED2=None) ._br_RIP1(bDD=1, btraf=None, bRHIM=2, bMLKL=None, state='unmod') ._br_RIP3(bRHIM=2, state='unmod')  (default)

978. r81
   RIP1(bDD=1, btraf=None, bRHIM=2, bMLKL=None, state='unmod') ._br_RIP3(bRHIM=2, state='unmod') ._br_TNFR1(blig=4, bDD=3) ._br_TNFa(brec=4) ._br_TRADD(bDD1=3, bDD2=1) => RIP1(bDD=1, btraf=None, bRHIM=2, bMLKL=None, state='unmod') ._br_RIP3(bRHIM=2, state='po4') ._br_TNFR1(blig=4, bDD=3) ._br_TNFa(brec=4) ._br_TRADD(bDD1=3, bDD2=1)  (default)

979. r614
   RIP1(bDD=1, btraf=None, bRHIM=2, bMLKL=None, state='unmod') ._br_RIP3(bRHIM=2, state='unmod') ._br_TNFR1(blig=4, bDD=3) ._br_TNFa(brec=4) ._br_TRADD(bDD1=3, bDD2=1) + FADD(bDD=None, bDED1=1, bDED2=2) ._br_flip_L(bDED=2) ._br_proC8(bDED=1) => TNFR1(blig=2, bDD=1) ._br_TNFa(brec=2) ._br_TRADD(bDD1=1, bDD2=None) + FADD(bDD=1, bDED1=2, bDED2=3) ._br_RIP1(bDD=1, btraf=None, bRHIM=4, bMLKL=None, state='unmod') ._br_RIP3(bRHIM=4, state='unmod') ._br_flip_L(bDED=3) ._br_proC8(bDED=2)  (default)

980. r615
   RIP1(bDD=1, btraf=None, bRHIM=2, bMLKL=None, state='unmod') ._br_RIP3(bRHIM=2, state='unmod') ._br_TNFR1(blig=4, bDD=3) ._br_TNFa(brec=4) ._br_TRADD(bDD1=3, bDD2=1) + FADD(bDD=None, bDED1=1, bDED2=2) ._br_flip_L(bDED=1) ._br_proC8(bDED=2) => TNFR1(blig=2, bDD=1) ._br_TNFa(brec=2) ._br_TRADD(bDD1=1, bDD2=None) + FADD(bDD=1, bDED1=2, bDED2=3) ._br_RIP1(bDD=1, btraf=None, bRHIM=4, bMLKL=None, state='unmod') ._br_RIP3(bRHIM=4, state='unmod') ._br_flip_L(bDED=2) ._br_proC8(bDED=3)  (default)

981. r616
   RIP1(bDD=1, btraf=None, bRHIM=2, bMLKL=None, state='unmod') ._br_RIP3(bRHIM=2, state='unmod') ._br_TNFR1(blig=4, bDD=3) ._br_TNFa(brec=4) ._br_TRADD(bDD1=3, bDD2=1) + FADD(bDD=None, bDED1=1, bDED2=2) ._br_proC8(bDED=2) ._br_proC8(bDED=1) => TNFR1(blig=2, bDD=1) ._br_TNFa(brec=2) ._br_TRADD(bDD1=1, bDD2=None) + FADD(bDD=1, bDED1=2, bDED2=3) ._br_RIP1(bDD=1, btraf=None, bRHIM=4, bMLKL=None, state='unmod') ._br_RIP3(bRHIM=4, state='unmod') ._br_proC8(bDED=3) ._br_proC8(bDED=2)  (default)

982. r446
   Bid(bf=1, state='po4') ._br_CYLD(btraf=2, state='U') ._br_RIP1(bDD=3, btraf=4, bRHIM=1, bMLKL=None, state='unmod') ._br_TNFR1(blig=6, bDD=5) ._br_TNFa(brec=6) ._br_TRADD(bDD1=5, bDD2=3) ._br_TRAF(brip=4, bciap=7, zfinger=2) ._br_cIAP(btraf=7) + FADD(bDD=None, bDED1=1, bDED2=2) ._br_proC8(bDED=2) ._br_proC8(bDED=1) => TNFR1(blig=2, bDD=1) ._br_TNFa(brec=2) ._br_TRADD(bDD1=1, bDD2=None) + CYLD(btraf=1, state='U') ._br_TRAF(brip=None, bciap=2, zfinger=1) ._br_cIAP(btraf=2) + Bid(bf=1, state='po4') ._br_FADD(bDD=2, bDED1=3, bDED2=4) ._br_RIP1(bDD=2, btraf=None, bRHIM=1, bMLKL=None, state='unmod') ._br_proC8(bDED=4) ._br_proC8(bDED=3)  (default)

983. r253
   Bid(bf=1, state='po4') ._br_CYLD(btraf=2, state='U') ._br_RIP1(bDD=3, btraf=4, bRHIM=1, bMLKL=None, state='ub') ._br_TNFR1(blig=6, bDD=5) ._br_TNFa(brec=6) ._br_TRADD(bDD1=5, bDD2=3) ._br_TRAF(brip=4, bciap=7, zfinger=2) ._br_cIAP(btraf=7) => NSC(bnfkb=None)  (default)

984. r279
   FADD(bDD=None, bDED1=None, bDED2=None) + Bid(bf=1, state='po4') ._br_CYLD(btraf=2, state='U') ._br_RIP1(bDD=3, btraf=4, bRHIM=1, bMLKL=None, state='ub') ._br_TNFR1(blig=6, bDD=5) ._br_TNFa(brec=6) ._br_TRADD(bDD1=5, bDD2=3) ._br_TRAF(brip=4, bciap=7, zfinger=2) ._br_cIAP(btraf=7) => TNFR1(blig=2, bDD=1) ._br_TNFa(brec=2) ._br_TRADD(bDD1=1, bDD2=None) + CYLD(btraf=1, state='U') ._br_TRAF(brip=None, bciap=2, zfinger=1) ._br_cIAP(btraf=2) + Bid(bf=1, state='po4') ._br_FADD(bDD=2, bDED1=None, bDED2=None) ._br_RIP1(bDD=2, btraf=None, bRHIM=1, bMLKL=None, state='ub')  (default)

985. r518
   Bid(bf=1, state='po4') ._br_CYLD(btraf=2, state='U') ._br_RIP1(bDD=3, btraf=4, bRHIM=1, bMLKL=None, state='ub') ._br_TNFR1(blig=6, bDD=5) ._br_TNFa(brec=6) ._br_TRADD(bDD1=5, bDD2=3) ._br_TRAF(brip=4, bciap=7, zfinger=2) ._br_cIAP(btraf=7) + FADD(bDD=None, bDED1=1, bDED2=2) ._br_proC8(bDED=2) ._br_proC8(bDED=1) => TNFR1(blig=2, bDD=1) ._br_TNFa(brec=2) ._br_TRADD(bDD1=1, bDD2=None) + CYLD(btraf=1, state='U') ._br_TRAF(brip=None, bciap=2, zfinger=1) ._br_cIAP(btraf=2) + Bid(bf=1, state='po4') ._br_FADD(bDD=2, bDED1=3, bDED2=4) ._br_RIP1(bDD=2, btraf=None, bRHIM=1, bMLKL=None, state='ub') ._br_proC8(bDED=4) ._br_proC8(bDED=3)  (default)

986. r118
   Bid(bf=1, state='po4') ._br_RIP1(bDD=2, btraf=3, bRHIM=1, bMLKL=None, state='unmod') ._br_TNFR1(blig=5, bDD=4) ._br_TNFa(brec=5) ._br_TRADD(bDD1=4, bDD2=2) ._br_TRAF(brip=3, bciap=6, zfinger=None) ._br_cIAP(btraf=6) => Bid(bf=1, state='po4') ._br_RIP1(bDD=2, btraf=3, bRHIM=1, bMLKL=None, state='ub') ._br_TNFR1(blig=5, bDD=4) ._br_TNFa(brec=5) ._br_TRADD(bDD1=4, bDD2=2) ._br_TRAF(brip=3, bciap=6, zfinger=None) ._br_cIAP(btraf=6)  (default)

987. r212
   TNFa(brec=None) + Bid(bf=1, state='po4') ._br_RIP1(bDD=2, btraf=3, bRHIM=1, bMLKL=None, state='ub') ._br_TNFR1(blig=None, bDD=4) ._br_TRADD(bDD1=4, bDD2=2) ._br_TRAF(brip=3, bciap=5, zfinger=None) ._br_cIAP(btraf=5) <=> Bid(bf=1, state='po4') ._br_RIP1(bDD=2, btraf=3, bRHIM=1, bMLKL=None, state='ub') ._br_TNFR1(blig=5, bDD=4) ._br_TNFa(brec=5) ._br_TRADD(bDD1=4, bDD2=2) ._br_TRAF(brip=3, bciap=6, zfinger=None) ._br_cIAP(btraf=6)  (default)

988. r229
   cIAP(btraf=None) + Bid(bf=1, state='po4') ._br_RIP1(bDD=2, btraf=3, bRHIM=1, bMLKL=None, state='ub') ._br_TNFR1(blig=5, bDD=4) ._br_TNFa(brec=5) ._br_TRADD(bDD1=4, bDD2=2) ._br_TRAF(brip=3, bciap=None, zfinger=None) <=> Bid(bf=1, state='po4') ._br_RIP1(bDD=2, btraf=3, bRHIM=1, bMLKL=None, state='ub') ._br_TNFR1(blig=5, bDD=4) ._br_TNFa(brec=5) ._br_TRADD(bDD1=4, bDD2=2) ._br_TRAF(brip=3, bciap=6, zfinger=None) ._br_cIAP(btraf=6)  (default)

989. r252
   Bid(bf=1, state='po4') ._br_RIP1(bDD=2, btraf=3, bRHIM=1, bMLKL=None, state='ub') ._br_TNFR1(blig=5, bDD=4) ._br_TNFa(brec=5) ._br_TRADD(bDD1=4, bDD2=2) ._br_TRAF(brip=3, bciap=6, zfinger=None) ._br_cIAP(btraf=6) => NSC(bnfkb=None)  (default)

990. r278
   FADD(bDD=None, bDED1=None, bDED2=None) + Bid(bf=1, state='po4') ._br_RIP1(bDD=2, btraf=3, bRHIM=1, bMLKL=None, state='ub') ._br_TNFR1(blig=5, bDD=4) ._br_TNFa(brec=5) ._br_TRADD(bDD1=4, bDD2=2) ._br_TRAF(brip=3, bciap=6, zfinger=None) ._br_cIAP(btraf=6) => TRAF(brip=None, bciap=1, zfinger=None) ._br_cIAP(btraf=1) + TNFR1(blig=2, bDD=1) ._br_TNFa(brec=2) ._br_TRADD(bDD1=1, bDD2=None) + Bid(bf=1, state='po4') ._br_FADD(bDD=2, bDED1=None, bDED2=None) ._br_RIP1(bDD=2, btraf=None, bRHIM=1, bMLKL=None, state='ub')  (default)

991. r515
   Bid(bf=1, state='po4') ._br_RIP1(bDD=2, btraf=3, bRHIM=1, bMLKL=None, state='ub') ._br_TNFR1(blig=5, bDD=4) ._br_TNFa(brec=5) ._br_TRADD(bDD1=4, bDD2=2) ._br_TRAF(brip=3, bciap=6, zfinger=None) ._br_cIAP(btraf=6) + FADD(bDD=None, bDED1=1, bDED2=2) ._br_proC8(bDED=2) ._br_proC8(bDED=1) => TRAF(brip=None, bciap=1, zfinger=None) ._br_cIAP(btraf=1) + TNFR1(blig=2, bDD=1) ._br_TNFa(brec=2) ._br_TRADD(bDD1=1, bDD2=None) + Bid(bf=1, state='po4') ._br_FADD(bDD=2, bDED1=3, bDED2=4) ._br_RIP1(bDD=2, btraf=None, bRHIM=1, bMLKL=None, state='ub') ._br_proC8(bDED=4) ._br_proC8(bDED=3)  (default)

992. r128
   TNFR1(blig=1, bDD=None) ._br_TNFa(brec=1) + Bid(bf=1, state='po4') ._br_RIP1(bDD=2, btraf=3, bRHIM=1, bMLKL=None, state='unmod') ._br_TRADD(bDD1=None, bDD2=2) ._br_TRAF(brip=3, bciap=4, zfinger=None) ._br_cIAP(btraf=4) <=> Bid(bf=1, state='po4') ._br_RIP1(bDD=2, btraf=3, bRHIM=1, bMLKL=None, state='unmod') ._br_TNFR1(blig=5, bDD=4) ._br_TNFa(brec=5) ._br_TRADD(bDD1=4, bDD2=2) ._br_TRAF(brip=3, bciap=6, zfinger=None) ._br_cIAP(btraf=6)  (default)

993. r141
   FADD(bDD=None, bDED1=None, bDED2=None) + Bid(bf=1, state='po4') ._br_RIP1(bDD=2, btraf=3, bRHIM=1, bMLKL=None, state='unmod') ._br_TNFR1(blig=5, bDD=4) ._br_TNFa(brec=5) ._br_TRADD(bDD1=4, bDD2=2) ._br_TRAF(brip=3, bciap=6, zfinger=None) ._br_cIAP(btraf=6) => TRAF(brip=None, bciap=1, zfinger=None) ._br_cIAP(btraf=1) + TNFR1(blig=2, bDD=1) ._br_TNFa(brec=2) ._br_TRADD(bDD1=1, bDD2=None) + Bid(bf=1, state='po4') ._br_FADD(bDD=2, bDED1=None, bDED2=None) ._br_RIP1(bDD=2, btraf=None, bRHIM=1, bMLKL=None, state='unmod')  (default)

994. r440
   Bid(bf=1, state='po4') ._br_RIP1(bDD=2, btraf=3, bRHIM=1, bMLKL=None, state='unmod') ._br_TNFR1(blig=5, bDD=4) ._br_TNFa(brec=5) ._br_TRADD(bDD1=4, bDD2=2) ._br_TRAF(brip=3, bciap=6, zfinger=None) ._br_cIAP(btraf=6) + FADD(bDD=None, bDED1=1, bDED2=2) ._br_proC8(bDED=2) ._br_proC8(bDED=1) => TRAF(brip=None, bciap=1, zfinger=None) ._br_cIAP(btraf=1) + TNFR1(blig=2, bDD=1) ._br_TNFa(brec=2) ._br_TRADD(bDD1=1, bDD2=None) + Bid(bf=1, state='po4') ._br_FADD(bDD=2, bDED1=3, bDED2=4) ._br_RIP1(bDD=2, btraf=None, bRHIM=1, bMLKL=None, state='unmod') ._br_proC8(bDED=4) ._br_proC8(bDED=3)  (default)

995. r127
   TNFR1(blig=1, bDD=None) ._br_TNFa(brec=1) + Bid(bf=1, state='po4') ._br_RIP1(bDD=2, btraf=3, bRHIM=1, bMLKL=None, state='unmod') ._br_TRADD(bDD1=None, bDD2=2) ._br_TRAF(brip=3, bciap=None, zfinger=None) <=> Bid(bf=1, state='po4') ._br_RIP1(bDD=2, btraf=3, bRHIM=1, bMLKL=None, state='unmod') ._br_TNFR1(blig=5, bDD=4) ._br_TNFa(brec=5) ._br_TRADD(bDD1=4, bDD2=2) ._br_TRAF(brip=3, bciap=None, zfinger=None)  (default)

996. r140
   FADD(bDD=None, bDED1=None, bDED2=None) + Bid(bf=1, state='po4') ._br_RIP1(bDD=2, btraf=3, bRHIM=1, bMLKL=None, state='unmod') ._br_TNFR1(blig=5, bDD=4) ._br_TNFa(brec=5) ._br_TRADD(bDD1=4, bDD2=2) ._br_TRAF(brip=3, bciap=None, zfinger=None) => TRAF(brip=None, bciap=None, zfinger=None) + TNFR1(blig=2, bDD=1) ._br_TNFa(brec=2) ._br_TRADD(bDD1=1, bDD2=None) + Bid(bf=1, state='po4') ._br_FADD(bDD=2, bDED1=None, bDED2=None) ._br_RIP1(bDD=2, btraf=None, bRHIM=1, bMLKL=None, state='unmod')  (default)

997. r437
   Bid(bf=1, state='po4') ._br_RIP1(bDD=2, btraf=3, bRHIM=1, bMLKL=None, state='unmod') ._br_TNFR1(blig=5, bDD=4) ._br_TNFa(brec=5) ._br_TRADD(bDD1=4, bDD2=2) ._br_TRAF(brip=3, bciap=None, zfinger=None) + FADD(bDD=None, bDED1=1, bDED2=2) ._br_proC8(bDED=2) ._br_proC8(bDED=1) => TRAF(brip=None, bciap=None, zfinger=None) + TNFR1(blig=2, bDD=1) ._br_TNFa(brec=2) ._br_TRADD(bDD1=1, bDD2=None) + Bid(bf=1, state='po4') ._br_FADD(bDD=2, bDED1=3, bDED2=4) ._br_RIP1(bDD=2, btraf=None, bRHIM=1, bMLKL=None, state='unmod') ._br_proC8(bDED=4) ._br_proC8(bDED=3)  (default)

998. r55
   TNFR1(blig=1, bDD=None) ._br_TNFa(brec=1) + Bid(bf=1, state='po4') ._br_RIP1(bDD=2, btraf=None, bRHIM=1, bMLKL=None, state='unmod') ._br_TRADD(bDD1=None, bDD2=2) <=> Bid(bf=1, state='po4') ._br_RIP1(bDD=2, btraf=None, bRHIM=1, bMLKL=None, state='unmod') ._br_TNFR1(blig=4, bDD=3) ._br_TNFa(brec=4) ._br_TRADD(bDD1=3, bDD2=2)  (default)

999. r66
   FADD(bDD=None, bDED1=None, bDED2=None) + Bid(bf=1, state='po4') ._br_RIP1(bDD=2, btraf=None, bRHIM=1, bMLKL=None, state='unmod') ._br_TNFR1(blig=4, bDD=3) ._br_TNFa(brec=4) ._br_TRADD(bDD1=3, bDD2=2) => TNFR1(blig=2, bDD=1) ._br_TNFa(brec=2) ._br_TRADD(bDD1=1, bDD2=None) + Bid(bf=1, state='po4') ._br_FADD(bDD=2, bDED1=None, bDED2=None) ._br_RIP1(bDD=2, btraf=None, bRHIM=1, bMLKL=None, state='unmod')  (default)

1000. r611
   Bid(bf=1, state='po4') ._br_RIP1(bDD=2, btraf=None, bRHIM=1, bMLKL=None, state='unmod') ._br_TNFR1(blig=4, bDD=3) ._br_TNFa(brec=4) ._br_TRADD(bDD1=3, bDD2=2) + FADD(bDD=None, bDED1=1, bDED2=2) ._br_flip_L(bDED=2) ._br_proC8(bDED=1) => TNFR1(blig=2, bDD=1) ._br_TNFa(brec=2) ._br_TRADD(bDD1=1, bDD2=None) + Bid(bf=1, state='po4') ._br_FADD(bDD=2, bDED1=3, bDED2=4) ._br_RIP1(bDD=2, btraf=None, bRHIM=1, bMLKL=None, state='unmod') ._br_flip_L(bDED=4) ._br_proC8(bDED=3)  (default)

1001. r612
   Bid(bf=1, state='po4') ._br_RIP1(bDD=2, btraf=None, bRHIM=1, bMLKL=None, state='unmod') ._br_TNFR1(blig=4, bDD=3) ._br_TNFa(brec=4) ._br_TRADD(bDD1=3, bDD2=2) + FADD(bDD=None, bDED1=1, bDED2=2) ._br_flip_L(bDED=1) ._br_proC8(bDED=2) => TNFR1(blig=2, bDD=1) ._br_TNFa(brec=2) ._br_TRADD(bDD1=1, bDD2=None) + Bid(bf=1, state='po4') ._br_FADD(bDD=2, bDED1=3, bDED2=4) ._br_RIP1(bDD=2, btraf=None, bRHIM=1, bMLKL=None, state='unmod') ._br_flip_L(bDED=3) ._br_proC8(bDED=4)  (default)

1002. r613
   Bid(bf=1, state='po4') ._br_RIP1(bDD=2, btraf=None, bRHIM=1, bMLKL=None, state='unmod') ._br_TNFR1(blig=4, bDD=3) ._br_TNFa(brec=4) ._br_TRADD(bDD1=3, bDD2=2) + FADD(bDD=None, bDED1=1, bDED2=2) ._br_proC8(bDED=2) ._br_proC8(bDED=1) => TNFR1(blig=2, bDD=1) ._br_TNFa(brec=2) ._br_TRADD(bDD1=1, bDD2=None) + Bid(bf=1, state='po4') ._br_FADD(bDD=2, bDED1=3, bDED2=4) ._br_RIP1(bDD=2, btraf=None, bRHIM=1, bMLKL=None, state='unmod') ._br_proC8(bDED=4) ._br_proC8(bDED=3)  (default)

1003. r422
   CYLD(btraf=1, state='U') ._br_RIP1(bDD=2, btraf=3, bRHIM=None, bMLKL=None, state='unmod') ._br_TNFR1(blig=5, bDD=4) ._br_TNFa(brec=5) ._br_TRADD(bDD1=4, bDD2=2) ._br_TRAF(brip=3, bciap=6, zfinger=1) ._br_cIAP(btraf=6) + FADD(bDD=None, bDED1=1, bDED2=2) ._br_proC8(bDED=2) ._br_proC8(bDED=1) => TNFR1(blig=2, bDD=1) ._br_TNFa(brec=2) ._br_TRADD(bDD1=1, bDD2=None) + CYLD(btraf=1, state='U') ._br_TRAF(brip=None, bciap=2, zfinger=1) ._br_cIAP(btraf=2) + FADD(bDD=1, bDED1=2, bDED2=3) ._br_RIP1(bDD=1, btraf=None, bRHIM=None, bMLKL=None, state='unmod') ._br_proC8(bDED=3) ._br_proC8(bDED=2)  (default)

1004. r124
   CYLD(btraf=1, state='U') ._br_RIP1(bDD=2, btraf=3, bRHIM=None, bMLKL=None, state='ub') ._br_TNFR1(blig=5, bDD=4) ._br_TNFa(brec=5) ._br_TRADD(bDD1=4, bDD2=2) ._br_TRAF(brip=3, bciap=6, zfinger=1) ._br_cIAP(btraf=6) => NSC(bnfkb=None)  (default)

1005. r126
   CYLD(btraf=1, state='U') ._br_RIP1(bDD=2, btraf=3, bRHIM=None, bMLKL=None, state='ub') ._br_TNFR1(blig=5, bDD=4) ._br_TNFa(brec=5) ._br_TRADD(bDD1=4, bDD2=2) ._br_TRAF(brip=3, bciap=6, zfinger=1) ._br_cIAP(btraf=6) => TNFR1(blig=2, bDD=1) ._br_TNFa(brec=2) ._br_TRADD(bDD1=1, bDD2=None) + CYLD(btraf=1, state='U') ._br_TRAF(brip=None, bciap=2, zfinger=1) ._br_cIAP(btraf=2)  (default)

1006. r149
   FADD(bDD=None, bDED1=None, bDED2=None) + CYLD(btraf=1, state='U') ._br_RIP1(bDD=2, btraf=3, bRHIM=None, bMLKL=None, state='ub') ._br_TNFR1(blig=5, bDD=4) ._br_TNFa(brec=5) ._br_TRADD(bDD1=4, bDD2=2) ._br_TRAF(brip=3, bciap=6, zfinger=1) ._br_cIAP(btraf=6) => TNFR1(blig=2, bDD=1) ._br_TNFa(brec=2) ._br_TRADD(bDD1=1, bDD2=None) + CYLD(btraf=1, state='U') ._br_TRAF(brip=None, bciap=2, zfinger=1) ._br_cIAP(btraf=2) + FADD(bDD=1, bDED1=None, bDED2=None) ._br_RIP1(bDD=1, btraf=None, bRHIM=None, bMLKL=None, state='ub')  (default)

1007. r464
   CYLD(btraf=1, state='U') ._br_RIP1(bDD=2, btraf=3, bRHIM=None, bMLKL=None, state='ub') ._br_TNFR1(blig=5, bDD=4) ._br_TNFa(brec=5) ._br_TRADD(bDD1=4, bDD2=2) ._br_TRAF(brip=3, bciap=6, zfinger=1) ._br_cIAP(btraf=6) + FADD(bDD=None, bDED1=1, bDED2=2) ._br_proC8(bDED=2) ._br_proC8(bDED=1) => TNFR1(blig=2, bDD=1) ._br_TNFa(brec=2) ._br_TRADD(bDD1=1, bDD2=None) + CYLD(btraf=1, state='U') ._br_TRAF(brip=None, bciap=2, zfinger=1) ._br_cIAP(btraf=2) + FADD(bDD=1, bDED1=2, bDED2=3) ._br_RIP1(bDD=1, btraf=None, bRHIM=None, bMLKL=None, state='ub') ._br_proC8(bDED=3) ._br_proC8(bDED=2)  (default)

1008. r53
   RIP1(bDD=1, btraf=2, bRHIM=None, bMLKL=None, state='unmod') ._br_TNFR1(blig=4, bDD=3) ._br_TNFa(brec=4) ._br_TRADD(bDD1=3, bDD2=1) ._br_TRAF(brip=2, bciap=5, zfinger=None) ._br_cIAP(btraf=5) => RIP1(bDD=1, btraf=2, bRHIM=None, bMLKL=None, state='ub') ._br_TNFR1(blig=4, bDD=3) ._br_TNFa(brec=4) ._br_TRADD(bDD1=3, bDD2=1) ._br_TRAF(brip=2, bciap=5, zfinger=None) ._br_cIAP(btraf=5)  (default)

1009. r91
   TNFa(brec=None) + RIP1(bDD=1, btraf=2, bRHIM=None, bMLKL=None, state='ub') ._br_TNFR1(blig=None, bDD=3) ._br_TRADD(bDD1=3, bDD2=1) ._br_TRAF(brip=2, bciap=4, zfinger=None) ._br_cIAP(btraf=4) <=> RIP1(bDD=1, btraf=2, bRHIM=None, bMLKL=None, state='ub') ._br_TNFR1(blig=4, bDD=3) ._br_TNFa(brec=4) ._br_TRADD(bDD1=3, bDD2=1) ._br_TRAF(brip=2, bciap=5, zfinger=None) ._br_cIAP(btraf=5)  (default)

1010. r107
   cIAP(btraf=None) + RIP1(bDD=1, btraf=2, bRHIM=None, bMLKL=None, state='ub') ._br_TNFR1(blig=4, bDD=3) ._br_TNFa(brec=4) ._br_TRADD(bDD1=3, bDD2=1) ._br_TRAF(brip=2, bciap=None, zfinger=None) <=> RIP1(bDD=1, btraf=2, bRHIM=None, bMLKL=None, state='ub') ._br_TNFR1(blig=4, bDD=3) ._br_TNFa(brec=4) ._br_TRADD(bDD1=3, bDD2=1) ._br_TRAF(brip=2, bciap=5, zfinger=None) ._br_cIAP(btraf=5)  (default)

1011. r123
   RIP1(bDD=1, btraf=2, bRHIM=None, bMLKL=None, state='ub') ._br_TNFR1(blig=4, bDD=3) ._br_TNFa(brec=4) ._br_TRADD(bDD1=3, bDD2=1) ._br_TRAF(brip=2, bciap=5, zfinger=None) ._br_cIAP(btraf=5) => NSC(bnfkb=None)  (default)

1012. r125
   RIP1(bDD=1, btraf=2, bRHIM=None, bMLKL=None, state='ub') ._br_TNFR1(blig=4, bDD=3) ._br_TNFa(brec=4) ._br_TRADD(bDD1=3, bDD2=1) ._br_TRAF(brip=2, bciap=5, zfinger=None) ._br_cIAP(btraf=5) => TRAF(brip=None, bciap=1, zfinger=None) ._br_cIAP(btraf=1) + TNFR1(blig=2, bDD=1) ._br_TNFa(brec=2) ._br_TRADD(bDD1=1, bDD2=None)  (default)

1013. r148
   FADD(bDD=None, bDED1=None, bDED2=None) + RIP1(bDD=1, btraf=2, bRHIM=None, bMLKL=None, state='ub') ._br_TNFR1(blig=4, bDD=3) ._br_TNFa(brec=4) ._br_TRADD(bDD1=3, bDD2=1) ._br_TRAF(brip=2, bciap=5, zfinger=None) ._br_cIAP(btraf=5) => TRAF(brip=None, bciap=1, zfinger=None) ._br_cIAP(btraf=1) + TNFR1(blig=2, bDD=1) ._br_TNFa(brec=2) ._br_TRADD(bDD1=1, bDD2=None) + FADD(bDD=1, bDED1=None, bDED2=None) ._br_RIP1(bDD=1, btraf=None, bRHIM=None, bMLKL=None, state='ub')  (default)

1014. r461
   RIP1(bDD=1, btraf=2, bRHIM=None, bMLKL=None, state='ub') ._br_TNFR1(blig=4, bDD=3) ._br_TNFa(brec=4) ._br_TRADD(bDD1=3, bDD2=1) ._br_TRAF(brip=2, bciap=5, zfinger=None) ._br_cIAP(btraf=5) + FADD(bDD=None, bDED1=1, bDED2=2) ._br_proC8(bDED=2) ._br_proC8(bDED=1) => TRAF(brip=None, bciap=1, zfinger=None) ._br_cIAP(btraf=1) + TNFR1(blig=2, bDD=1) ._br_TNFa(brec=2) ._br_TRADD(bDD1=1, bDD2=None) + FADD(bDD=1, bDED1=2, bDED2=3) ._br_RIP1(bDD=1, btraf=None, bRHIM=None, bMLKL=None, state='ub') ._br_proC8(bDED=3) ._br_proC8(bDED=2)  (default)

1015. r57
   TNFR1(blig=1, bDD=None) ._br_TNFa(brec=1) + RIP1(bDD=1, btraf=2, bRHIM=None, bMLKL=None, state='unmod') ._br_TRADD(bDD1=None, bDD2=1) ._br_TRAF(brip=2, bciap=3, zfinger=None) ._br_cIAP(btraf=3) <=> RIP1(bDD=1, btraf=2, bRHIM=None, bMLKL=None, state='unmod') ._br_TNFR1(blig=4, bDD=3) ._br_TNFa(brec=4) ._br_TRADD(bDD1=3, bDD2=1) ._br_TRAF(brip=2, bciap=5, zfinger=None) ._br_cIAP(btraf=5)  (default)

1016. r62
   FADD(bDD=None, bDED1=None, bDED2=None) + RIP1(bDD=1, btraf=2, bRHIM=None, bMLKL=None, state='unmod') ._br_TNFR1(blig=4, bDD=3) ._br_TNFa(brec=4) ._br_TRADD(bDD1=3, bDD2=1) ._br_TRAF(brip=2, bciap=5, zfinger=None) ._br_cIAP(btraf=5) => TRAF(brip=None, bciap=1, zfinger=None) ._br_cIAP(btraf=1) + TNFR1(blig=2, bDD=1) ._br_TNFa(brec=2) ._br_TRADD(bDD1=1, bDD2=None) + FADD(bDD=1, bDED1=None, bDED2=None) ._br_RIP1(bDD=1, btraf=None, bRHIM=None, bMLKL=None, state='unmod')  (default)

1017. r416
   RIP1(bDD=1, btraf=2, bRHIM=None, bMLKL=None, state='unmod') ._br_TNFR1(blig=4, bDD=3) ._br_TNFa(brec=4) ._br_TRADD(bDD1=3, bDD2=1) ._br_TRAF(brip=2, bciap=5, zfinger=None) ._br_cIAP(btraf=5) + FADD(bDD=None, bDED1=1, bDED2=2) ._br_proC8(bDED=2) ._br_proC8(bDED=1) => TRAF(brip=None, bciap=1, zfinger=None) ._br_cIAP(btraf=1) + TNFR1(blig=2, bDD=1) ._br_TNFa(brec=2) ._br_TRADD(bDD1=1, bDD2=None) + FADD(bDD=1, bDED1=2, bDED2=3) ._br_RIP1(bDD=1, btraf=None, bRHIM=None, bMLKL=None, state='unmod') ._br_proC8(bDED=3) ._br_proC8(bDED=2)  (default)

1018. r56
   TNFR1(blig=1, bDD=None) ._br_TNFa(brec=1) + RIP1(bDD=1, btraf=2, bRHIM=None, bMLKL=None, state='unmod') ._br_TRADD(bDD1=None, bDD2=1) ._br_TRAF(brip=2, bciap=None, zfinger=None) <=> RIP1(bDD=1, btraf=2, bRHIM=None, bMLKL=None, state='unmod') ._br_TNFR1(blig=4, bDD=3) ._br_TNFa(brec=4) ._br_TRADD(bDD1=3, bDD2=1) ._br_TRAF(brip=2, bciap=None, zfinger=None)  (default)

1019. r61
   FADD(bDD=None, bDED1=None, bDED2=None) + RIP1(bDD=1, btraf=2, bRHIM=None, bMLKL=None, state='unmod') ._br_TNFR1(blig=4, bDD=3) ._br_TNFa(brec=4) ._br_TRADD(bDD1=3, bDD2=1) ._br_TRAF(brip=2, bciap=None, zfinger=None) => TRAF(brip=None, bciap=None, zfinger=None) + TNFR1(blig=2, bDD=1) ._br_TNFa(brec=2) ._br_TRADD(bDD1=1, bDD2=None) + FADD(bDD=1, bDED1=None, bDED2=None) ._br_RIP1(bDD=1, btraf=None, bRHIM=None, bMLKL=None, state='unmod')  (default)

1020. r413
   RIP1(bDD=1, btraf=2, bRHIM=None, bMLKL=None, state='unmod') ._br_TNFR1(blig=4, bDD=3) ._br_TNFa(brec=4) ._br_TRADD(bDD1=3, bDD2=1) ._br_TRAF(brip=2, bciap=None, zfinger=None) + FADD(bDD=None, bDED1=1, bDED2=2) ._br_proC8(bDED=2) ._br_proC8(bDED=1) => TRAF(brip=None, bciap=None, zfinger=None) + TNFR1(blig=2, bDD=1) ._br_TNFa(brec=2) ._br_TRADD(bDD1=1, bDD2=None) + FADD(bDD=1, bDED1=2, bDED2=3) ._br_RIP1(bDD=1, btraf=None, bRHIM=None, bMLKL=None, state='unmod') ._br_proC8(bDED=3) ._br_proC8(bDED=2)  (default)

1021. r30
   TNFR1(blig=1, bDD=None) ._br_TNFa(brec=1) + RIP1(bDD=1, btraf=None, bRHIM=None, bMLKL=None, state='unmod') ._br_TRADD(bDD1=None, bDD2=1) <=> RIP1(bDD=1, btraf=None, bRHIM=None, bMLKL=None, state='unmod') ._br_TNFR1(blig=3, bDD=2) ._br_TNFa(brec=3) ._br_TRADD(bDD1=2, bDD2=1)  (default)

1022. r31
   FADD(bDD=None, bDED1=None, bDED2=None) + RIP1(bDD=1, btraf=None, bRHIM=None, bMLKL=None, state='unmod') ._br_TNFR1(blig=3, bDD=2) ._br_TNFa(brec=3) ._br_TRADD(bDD1=2, bDD2=1) => TNFR1(blig=2, bDD=1) ._br_TNFa(brec=2) ._br_TRADD(bDD1=1, bDD2=None) + FADD(bDD=1, bDED1=None, bDED2=None) ._br_RIP1(bDD=1, btraf=None, bRHIM=None, bMLKL=None, state='unmod')  (default)

1023. r605
   RIP1(bDD=1, btraf=None, bRHIM=None, bMLKL=None, state='unmod') ._br_TNFR1(blig=3, bDD=2) ._br_TNFa(brec=3) ._br_TRADD(bDD1=2, bDD2=1) + FADD(bDD=None, bDED1=1, bDED2=2) ._br_flip_L(bDED=2) ._br_proC8(bDED=1) => TNFR1(blig=2, bDD=1) ._br_TNFa(brec=2) ._br_TRADD(bDD1=1, bDD2=None) + FADD(bDD=1, bDED1=2, bDED2=3) ._br_RIP1(bDD=1, btraf=None, bRHIM=None, bMLKL=None, state='unmod') ._br_flip_L(bDED=3) ._br_proC8(bDED=2)  (default)

1024. r606
   RIP1(bDD=1, btraf=None, bRHIM=None, bMLKL=None, state='unmod') ._br_TNFR1(blig=3, bDD=2) ._br_TNFa(brec=3) ._br_TRADD(bDD1=2, bDD2=1) + FADD(bDD=None, bDED1=1, bDED2=2) ._br_flip_L(bDED=1) ._br_proC8(bDED=2) => TNFR1(blig=2, bDD=1) ._br_TNFa(brec=2) ._br_TRADD(bDD1=1, bDD2=None) + FADD(bDD=1, bDED1=2, bDED2=3) ._br_RIP1(bDD=1, btraf=None, bRHIM=None, bMLKL=None, state='unmod') ._br_flip_L(bDED=2) ._br_proC8(bDED=3)  (default)

1025. r607
   RIP1(bDD=1, btraf=None, bRHIM=None, bMLKL=None, state='unmod') ._br_TNFR1(blig=3, bDD=2) ._br_TNFa(brec=3) ._br_TRADD(bDD1=2, bDD2=1) + FADD(bDD=None, bDED1=1, bDED2=2) ._br_proC8(bDED=2) ._br_proC8(bDED=1) => TNFR1(blig=2, bDD=1) ._br_TNFa(brec=2) ._br_TRADD(bDD1=1, bDD2=None) + FADD(bDD=1, bDED1=2, bDED2=3) ._br_RIP1(bDD=1, btraf=None, bRHIM=None, bMLKL=None, state='unmod') ._br_proC8(bDED=3) ._br_proC8(bDED=2)  (default)

1026. r8
   Bax(bf=None, s1=None, s2=None, state='C') <=> Bax(bf=None, s1=None, s2=None, state='M')  (default)

1027. r1457
   Bax(bf=None, s1=None, s2=None, state='M') + Bid(bf=None, state='M') <=> Bax(bf=1, s1=None, s2=None, state='M') ._br_Bid(bf=1, state='M')  (default)

1028. r1530
   Bax(bf=1, s1=None, s2=None, state='M') ._br_Bid(bf=1, state='M') => Bid(bf=None, state='M') + Bax(bf=None, s1=None, s2=None, state='A')  (default)

1029. r1130
   Bid(bf=None, state='T') <=> Bid(bf=None, state='M')  (default)

1030. r1458
   Bak(bf=None, s1=None, s2=None, state='M') + Bid(bf=None, state='M') <=> Bak(bf=1, s1=None, s2=None, state='M') ._br_Bid(bf=1, state='M')  (default)

1031. r1531
   Bak(bf=1, s1=None, s2=None, state='M') ._br_Bid(bf=1, state='M') => Bid(bf=None, state='M') + Bak(bf=None, s1=None, s2=None, state='A')  (default)

1032. r1459
   Bcl2(bf=None) + Bid(bf=None, state='M') <=> Bcl2(bf=1) ._br_Bid(bf=1, state='M')  (default)

1033. r1460
   BclxL(bf=None, state='M') + Bid(bf=None, state='M') <=> BclxL(bf=1, state='M') ._br_Bid(bf=1, state='M')  (default)

1034. r1461
   Mcl1(bf=None, state='M') + Bid(bf=None, state='M') <=> Bid(bf=1, state='M') ._br_Mcl1(bf=1, state='M')  (default)

1035. r1590
   BclxL(bf=None, state='M') + Bak(bf=None, s1=None, s2=None, state='A') <=> Bak(bf=1, s1=None, s2=None, state='A') ._br_BclxL(bf=1, state='M')  (default)

1036. r1591
   Mcl1(bf=None, state='M') + Bak(bf=None, s1=None, s2=None, state='A') <=> Bak(bf=1, s1=None, s2=None, state='A') ._br_Mcl1(bf=1, state='M')  (default)

1037. r1593
   Bak(bf=None, s1=None, s2=None, state='A') + Bak(bf=None, s1=None, s2=None, state='A') <=> Bak(bf=None, s1=1, s2=None, state='A') ._br_Bak(bf=None, s1=None, s2=1, state='A')  (default)

1038. r1629
   Bak(bf=None, s1=None, s2=None, state='A') + Bak(bf=None, s1=1, s2=None, state='A') ._br_Bak(bf=None, s1=None, s2=1, state='A') <=> Bak(bf=None, s1=1, s2=2, state='A') ._br_Bak(bf=None, s1=2, s2=3, state='A') ._br_Bak(bf=None, s1=3, s2=1, state='A')  (default)

1039. r1636
   Bak(bf=None, s1=None, s2=None, state='A') + Bak(bf=None, s1=1, s2=2, state='A') ._br_Bak(bf=None, s1=2, s2=3, state='A') ._br_Bak(bf=None, s1=3, s2=1, state='A') <=> Bak(bf=None, s1=1, s2=2, state='A') ._br_Bak(bf=None, s1=2, s2=3, state='A') ._br_Bak(bf=None, s1=3, s2=4, state='A') ._br_Bak(bf=None, s1=4, s2=1, state='A')  (default)

1040. r1639
   CytoC(bf=None, state='M') + Bak(bf=None, s1=1, s2=2, state='A') ._br_Bak(bf=None, s1=2, s2=3, state='A') ._br_Bak(bf=None, s1=3, s2=4, state='A') ._br_Bak(bf=None, s1=4, s2=1, state='A') <=> Bak(bf=1, s1=2, s2=3, state='A') ._br_Bak(bf=None, s1=3, s2=4, state='A') ._br_Bak(bf=None, s1=4, s2=5, state='A') ._br_Bak(bf=None, s1=5, s2=2, state='A') ._br_CytoC(bf=1, state='M')  (default)

1041. r1643
   Bak(bf=1, s1=2, s2=3, state='A') ._br_Bak(bf=None, s1=3, s2=4, state='A') ._br_Bak(bf=None, s1=4, s2=5, state='A') ._br_Bak(bf=None, s1=5, s2=2, state='A') ._br_CytoC(bf=1, state='M') => Bak(bf=None, s1=1, s2=2, state='A') ._br_Bak(bf=None, s1=2, s2=3, state='A') ._br_Bak(bf=None, s1=3, s2=4, state='A') ._br_Bak(bf=None, s1=4, s2=1, state='A') + CytoC(bf=None, state='C')  (default)

1042. r1640
   Smac(bf=None, state='M') + Bak(bf=None, s1=1, s2=2, state='A') ._br_Bak(bf=None, s1=2, s2=3, state='A') ._br_Bak(bf=None, s1=3, s2=4, state='A') ._br_Bak(bf=None, s1=4, s2=1, state='A') <=> Bak(bf=1, s1=2, s2=3, state='A') ._br_Bak(bf=None, s1=3, s2=4, state='A') ._br_Bak(bf=None, s1=4, s2=5, state='A') ._br_Bak(bf=None, s1=5, s2=2, state='A') ._br_Smac(bf=1, state='M')  (default)

1043. r1644
   Bak(bf=1, s1=2, s2=3, state='A') ._br_Bak(bf=None, s1=3, s2=4, state='A') ._br_Bak(bf=None, s1=4, s2=5, state='A') ._br_Bak(bf=None, s1=5, s2=2, state='A') ._br_Smac(bf=1, state='M') => Bak(bf=None, s1=1, s2=2, state='A') ._br_Bak(bf=None, s1=2, s2=3, state='A') ._br_Bak(bf=None, s1=3, s2=4, state='A') ._br_Bak(bf=None, s1=4, s2=1, state='A') + Smac(bf=None, state='C')  (default)

1044. r1645
   Smac(bf=None, state='C') <=> Smac(bf=None, state='A')  (default)

1045. r1648
   XIAP(bf=None) + Smac(bf=None, state='A') <=> Smac(bf=1, state='A') ._br_XIAP(bf=1)  (default)

1046. r1646
   CytoC(bf=None, state='C') <=> CytoC(bf=None, state='A')  (default)

1047. r1647
   Apaf(bf=None, state='I') + CytoC(bf=None, state='A') <=> Apaf(bf=1, state='I') ._br_CytoC(bf=1, state='A')  (default)

1048. r1649
   Apaf(bf=1, state='I') ._br_CytoC(bf=1, state='A') => CytoC(bf=None, state='A') + Apaf(bf=None, state='A')  (default)

1049. r1650
   C9(bf=None) + Apaf(bf=None, state='A') <=> Apop(bf=None)  (default)

1050. r1651
   C3(bf=None, state='pro') + Apop(bf=None) <=> Apop(bf=1) ._br_C3(bf=1, state='pro')  (default)

1051. r1653
   Apop(bf=1) ._br_C3(bf=1, state='pro') => C3(bf=None, state='A') + Apop(bf=None)  (default)

1052. r1128
   MLKL(bRHIM=None, state='unmod') + C3(bf=None, state='A') <=> C3(bf=1, state='A') ._br_MLKL(bRHIM=1, state='unmod')  (default)

1053. r1455
   C3(bf=1, state='A') ._br_MLKL(bRHIM=1, state='unmod') => C3(bf=None, state='A') + MLKL(bRHIM=None, state='inactive')  (default)

1054. r1129
   zVad(bC8=None) + C3(bf=None, state='A') <=> C3(bf=1, state='A') ._br_zVad(bC8=1)  (default)

1055. r1456
   C3(bf=1, state='A') ._br_zVad(bC8=1) => C3(bf=1, state='I') ._br_zVad(bC8=1)  (default)

1056. r1131
   XIAP(bf=None) + C3(bf=None, state='A') <=> C3(bf=1, state='A') ._br_XIAP(bf=1)  (default)

1057. r1462
   C3(bf=1, state='A') ._br_XIAP(bf=1) => XIAP(bf=None) + C3(bf=None, state='ub')  (default)

1058. r1652
   XIAP(bf=None) + Apop(bf=None) <=> Apop(bf=1) ._br_XIAP(bf=1)  (default)

1059. r1132
   PARP(bf=None, state='U') + C3(bf=None, state='A') <=> C3(bf=1, state='A') ._br_PARP(bf=1, state='U')  (default)

1060. r1463
   C3(bf=1, state='A') ._br_PARP(bf=1, state='U') => C3(bf=None, state='A') + PARP(bf=None, state='C')  (default)

1061. r1133
   C6(bf1=None, bf2=None, state='pro') + C3(bf=None, state='A') <=> C3(bf=1, state='A') ._br_C6(bf1=1, bf2=None, state='pro')  (default)

1062. r1464
   C3(bf=1, state='A') ._br_C6(bf1=1, bf2=None, state='pro') => C3(bf=None, state='A') + C6(bf1=None, bf2=None, state='A')  (default)

1063. r1532
   proC8(bDED=None) + C6(bf1=None, bf2=None, state='A') <=> C6(bf1=1, bf2=None, state='A') ._br_proC8(bDED=1)  (default)

1064. r1594
   proC8(bDED=None) + C6(bf1=1, bf2=None, state='A') ._br_proC8(bDED=1) <=> C6(bf1=1, bf2=2, state='A') ._br_proC8(bDED=1) ._br_proC8(bDED=2)  (default)

1065. r1630
   C6(bf1=1, bf2=2, state='A') ._br_proC8(bDED=1) ._br_proC8(bDED=2) => C8(bf=None, state='A') + C6(bf1=None, bf2=None, state='A')  (default)

1066. r956
   RIP1(bDD=None, btraf=None, bRHIM=None, bMLKL=None, state='unmod') + C8(bf=None, state='A') <=> C8(bf=1, state='A') ._br_RIP1(bDD=None, btraf=None, bRHIM=1, bMLKL=None, state='unmod')  (default)

1067. r1044
   C8(bf=1, state='A') ._br_RIP1(bDD=None, btraf=None, bRHIM=1, bMLKL=None, state='unmod') => RIP1(bDD=None, btraf=None, bRHIM=None, bMLKL=None, state='trunc') + C8(bf=None, state='A')  (default)

1068. r957
   RIP3(bRHIM=None, state='unmod') + C8(bf=None, state='A') <=> C8(bf=1, state='A') ._br_RIP3(bRHIM=1, state='unmod')  (default)

1069. r1045
   C8(bf=1, state='A') ._br_RIP3(bRHIM=1, state='unmod') => C8(bf=None, state='A') + RIP3(bRHIM=None, state='trunc')  (default)

1070. r958
   Bid(bf=None, state='U') + C8(bf=None, state='A') <=> Bid(bf=1, state='U') ._br_C8(bf=1, state='A')  (default)

1071. r1046
   Bid(bf=1, state='U') ._br_C8(bf=1, state='A') => C8(bf=None, state='A') + Bid(bf=None, state='T')  (default)

1072. r959
   CYLD(btraf=None, state='U') + C8(bf=None, state='A') <=> C8(bf=1, state='A') ._br_CYLD(btraf=1, state='U')  (default)

1073. r1047
   C8(bf=1, state='A') ._br_CYLD(btraf=1, state='U') => C8(bf=None, state='A') + CYLD(btraf=None, state='T')  (default)

1074. r960
   zVad(bC8=None) + C8(bf=None, state='A') <=> C8(bf=1, state='A') ._br_zVad(bC8=1)  (default)

1075. r1048
   C8(bf=1, state='A') ._br_zVad(bC8=1) => C8(bf=1, state='I') ._br_zVad(bC8=1)  (default)

1076. r961
   C3(bf=None, state='pro') + C8(bf=None, state='A') <=> C3(bf=1, state='pro') ._br_C8(bf=1, state='A')  (default)

1077. r1049
   C3(bf=1, state='pro') ._br_C8(bf=1, state='A') => C8(bf=None, state='A') + C3(bf=None, state='A')  (default)

1078. r1059
   RIP1(bDD=1, btraf=2, bRHIM=None, bMLKL=None, state='unmod') ._br_TNFR1(blig=None, bDD=3) ._br_TRADD(bDD1=3, bDD2=1) ._br_TRAF(brip=2, bciap=None, zfinger=None) + CYLD(btraf=None, state='T') <=> CYLD(btraf=1, state='T') ._br_RIP1(bDD=2, btraf=3, bRHIM=None, bMLKL=None, state='unmod') ._br_TNFR1(blig=None, bDD=4) ._br_TRADD(bDD1=4, bDD2=2) ._br_TRAF(brip=3, bciap=None, zfinger=1)  (default)

1079. r1172
   cIAP(btraf=None) + CYLD(btraf=1, state='T') ._br_RIP1(bDD=2, btraf=3, bRHIM=None, bMLKL=None, state='unmod') ._br_TNFR1(blig=None, bDD=4) ._br_TRADD(bDD1=4, bDD2=2) ._br_TRAF(brip=3, bciap=None, zfinger=1) <=> CYLD(btraf=1, state='T') ._br_RIP1(bDD=2, btraf=3, bRHIM=None, bMLKL=None, state='unmod') ._br_TNFR1(blig=None, bDD=4) ._br_TRADD(bDD1=4, bDD2=2) ._br_TRAF(brip=3, bciap=5, zfinger=1) ._br_cIAP(btraf=5)  (default)

1080. r1060
   RIP1(bDD=1, btraf=2, bRHIM=None, bMLKL=None, state='unmod') ._br_TNFR1(blig=None, bDD=3) ._br_TRADD(bDD1=3, bDD2=1) ._br_TRAF(brip=2, bciap=4, zfinger=None) ._br_cIAP(btraf=4) + CYLD(btraf=None, state='T') <=> CYLD(btraf=1, state='T') ._br_RIP1(bDD=2, btraf=3, bRHIM=None, bMLKL=None, state='unmod') ._br_TNFR1(blig=None, bDD=4) ._br_TRADD(bDD1=4, bDD2=2) ._br_TRAF(brip=3, bciap=5, zfinger=1) ._br_cIAP(btraf=5)  (default)

1081. r1261
   FADD(bDD=None, bDED1=None, bDED2=None) + CYLD(btraf=1, state='T') ._br_RIP1(bDD=2, btraf=3, bRHIM=None, bMLKL=None, state='unmod') ._br_TNFR1(blig=None, bDD=4) ._br_TRADD(bDD1=4, bDD2=2) ._br_TRAF(brip=3, bciap=5, zfinger=1) ._br_cIAP(btraf=5) => TNFR1(blig=None, bDD=1) ._br_TRADD(bDD1=1, bDD2=None) + FADD(bDD=1, bDED1=None, bDED2=None) ._br_RIP1(bDD=1, btraf=None, bRHIM=None, bMLKL=None, state='unmod') + CYLD(btraf=1, state='T') ._br_TRAF(brip=None, bciap=2, zfinger=1) ._br_cIAP(btraf=2)  (default)

1082. r1262
   FADD(bDD=None, bDED1=1, bDED2=2) ._br_flip_L(bDED=2) ._br_proC8(bDED=1) + CYLD(btraf=1, state='T') ._br_RIP1(bDD=2, btraf=3, bRHIM=None, bMLKL=None, state='unmod') ._br_TNFR1(blig=None, bDD=4) ._br_TRADD(bDD1=4, bDD2=2) ._br_TRAF(brip=3, bciap=5, zfinger=1) ._br_cIAP(btraf=5) => TNFR1(blig=None, bDD=1) ._br_TRADD(bDD1=1, bDD2=None) + FADD(bDD=1, bDED1=2, bDED2=3) ._br_RIP1(bDD=1, btraf=None, bRHIM=None, bMLKL=None, state='unmod') ._br_flip_L(bDED=3) ._br_proC8(bDED=2) + CYLD(btraf=1, state='T') ._br_TRAF(brip=None, bciap=2, zfinger=1) ._br_cIAP(btraf=2)  (default)

1083. r1263
   FADD(bDD=None, bDED1=1, bDED2=2) ._br_flip_L(bDED=1) ._br_proC8(bDED=2) + CYLD(btraf=1, state='T') ._br_RIP1(bDD=2, btraf=3, bRHIM=None, bMLKL=None, state='unmod') ._br_TNFR1(blig=None, bDD=4) ._br_TRADD(bDD1=4, bDD2=2) ._br_TRAF(brip=3, bciap=5, zfinger=1) ._br_cIAP(btraf=5) => TNFR1(blig=None, bDD=1) ._br_TRADD(bDD1=1, bDD2=None) + FADD(bDD=1, bDED1=2, bDED2=3) ._br_RIP1(bDD=1, btraf=None, bRHIM=None, bMLKL=None, state='unmod') ._br_flip_L(bDED=2) ._br_proC8(bDED=3) + CYLD(btraf=1, state='T') ._br_TRAF(brip=None, bciap=2, zfinger=1) ._br_cIAP(btraf=2)  (default)

1084. r1264
   FADD(bDD=None, bDED1=1, bDED2=2) ._br_proC8(bDED=2) ._br_proC8(bDED=1) + CYLD(btraf=1, state='T') ._br_RIP1(bDD=2, btraf=3, bRHIM=None, bMLKL=None, state='unmod') ._br_TNFR1(blig=None, bDD=4) ._br_TRADD(bDD1=4, bDD2=2) ._br_TRAF(brip=3, bciap=5, zfinger=1) ._br_cIAP(btraf=5) => TNFR1(blig=None, bDD=1) ._br_TRADD(bDD1=1, bDD2=None) + FADD(bDD=1, bDED1=2, bDED2=3) ._br_RIP1(bDD=1, btraf=None, bRHIM=None, bMLKL=None, state='unmod') ._br_proC8(bDED=3) ._br_proC8(bDED=2) + CYLD(btraf=1, state='T') ._br_TRAF(brip=None, bciap=2, zfinger=1) ._br_cIAP(btraf=2)  (default)

1085. r1428
   RIP3(bRHIM=None, state='unmod') + CYLD(btraf=1, state='T') ._br_RIP1(bDD=2, btraf=3, bRHIM=None, bMLKL=None, state='unmod') ._br_TNFR1(blig=None, bDD=4) ._br_TRADD(bDD1=4, bDD2=2) ._br_TRAF(brip=3, bciap=5, zfinger=1) ._br_cIAP(btraf=5) <=> CYLD(btraf=1, state='T') ._br_RIP1(bDD=2, btraf=4, bRHIM=3, bMLKL=None, state='unmod') ._br_RIP3(bRHIM=3, state='unmod') ._br_TNFR1(blig=None, bDD=5) ._br_TRADD(bDD1=5, bDD2=2) ._br_TRAF(brip=4, bciap=6, zfinger=1) ._br_cIAP(btraf=6)  (default)